Achromobacter xylosoxidans GCA_008631215.1 (cristalzucsd/Achromobacter_xylosoxidans): Amino Acid Metabolism
Organism: Achromobacter xylosoxidans
4 reactions.
The model file names no subsystems; reactions are grouped by the subsystem or pathway that their identifiers have in BiGG, VMH, KEGG or MetaCyc, so a group may be only a fragment of its pathway.

1. Aminopeptidase
   H2O + Gly glu L ⇌ L-Glutamate + Glycine  (cytoplasm)

2. Aminopeptidase
   H2O + Gly asn L ⇌ Glycine + L-Asparagine  (cytoplasm)

3. Aminopeptidase
   H2O + Gly pro L → Glycine + L-Proline  (cytoplasm)

4. Aminopeptidase
   H2O + Ala L asp L ⇌ L-Aspartate + L-Alanine  (cytoplasm)